Cardiolipin Biosynthesis CL(12:0/15:1(11Z)/15:1(11Z)/30:0) (PW006950)

Organism: Saccharomyces cerevisiae S288C
Source: YMDB

Proteins:
Probable 1-acyl-sn-glycerol-3-phosphate acyltransferase (SLC1, YDL052C, P33333); Glycerol-3-phosphate O-acyltransferase 1 (GPT1, YBL011W, P32784); Glycerol-3-phosphate O-acyltransferase 2 (GPT2, YKR067W, P36148); Lysophospholipid acyltransferase (ALE1, YOR175C, Q08548); CDP-diacylglycerol--glycerol-3-phosphate 3-phosphatidyltransferase (PGS1, YCL004W, P25578); Phosphatidate cytidylyltransferase (CDS1, YBR029C, P38221); Cardiolipin synthase (CRD1, YDL142C, Q07560); Lipase 5 (TGL5, YOR081C, Q12043); Lipase 4 (TGL4, YKR089C, P36165); Phosphatidylglycerophosphatase GEP4, mitochondrial (GEP4, YHR100C, P38812); Taz1p (N1NWI7); Cld1p (N1P9W4); Mitochondrial distribution and morphology protein 35 (MDM35, YKL053C-A, O60200); Mitochondrial distribution and morphology protein 10 (MDM10, YAL010C, P18409); Maintenance of mitochondrial morphology protein 1 (MMM1, YLL006W, P41800); Mitochondrial distribution and morphology protein 34 (MDM34, YGL219C, P53083); Phosphatidate cytidylyltransferase, mitochondrial (TAM41, YGR046W, P53230); Protein UPS1, mitochondrial (UPS1, YLR193C, Q05776); Lysophosphatidic acid:oleoyl-CoA acyltransferase 1 (LOA1, YPR139C, Q06508); Mitochondrial distribution and morphology protein 12 (MDM12, YOL009C, Q92328)

Metabolites:
Coenzyme A; Glycerol 3-phosphate; Pyrophosphate; LPA(16:0/0:0); Cytidine triphosphate; Palmityl-CoA; Dihydroxyacetone phosphate; Cytidine monophosphate; NADPH; NADP; hexadec-2-enoyl-CoA; palmitoyl-CoA; hydron; water; phosphate; PA(16:0/16:1(9Z)); CL(12:0/15:1(11Z)/15:1(11Z)/30:0); 1-MLCL(0:0/16:0/16:0/16:0); 2-MLCL(16:0/16:0/16:0/0:0); CDP-DG(12:0/15:1(11Z)); CDP-DG(15:1(11Z)/30:0); PA(12:0/15:1(11Z)); PGP(16:0/16:0); PG(16:0/16:0); Glycerone phosphate

Reactions of these enzymes among the pathway's metabolites:
1. PA(12:0/15:1(11Z)) + Hydrogen Ion + Cytidine triphosphate => Pyrophosphate + CDP-DG(12:0/15:1(11Z)); enzyme: Phosphatidate cytidylyltransferase (CDS1), Phosphatidate cytidylyltransferase, mitochondrial (TAM41)
2. CDP-DG(12:0/15:1(11Z)) + Glycerol 3-phosphate => PGP(16:0/16:0) + Hydrogen Ion + Cytidine monophosphate; enzyme: CDP-diacylglycerol--glycerol-3-phosphate 3-phosphatidyltransferase (PGS1)
3. PGP(16:0/16:0) + water => phosphate + PG(16:0/16:0); enzyme: Phosphatidylglycerophosphatase GEP4, mitochondrial (GEP4)
4. PG(16:0/16:0) + CDP-DG(15:1(11Z)/30:0) => Cytidine monophosphate + Hydrogen Ion + CL(12:0/15:1(11Z)/15:1(11Z)/30:0); enzyme: Cardiolipin synthase (CRD1)
5. CL(12:0/15:1(11Z)/15:1(11Z)/30:0) => 1-MLCL(0:0/16:0/16:0/16:0); enzyme: Cld1p (N1P9W4)
6. 2-MLCL(16:0/16:0/16:0/0:0) => CL(12:0/15:1(11Z)/15:1(11Z)/30:0); enzyme: Taz1p (N1NWI7)